Phospholipid Biosynthesis CL(14:0/16:0/19:0cycw7/14:0) (SMP0602944, PW642038)

Organism: Escherichia coli E24377A
Category: Metabolite Pathway / Metabolic
Propagated by homology from PW001038

Summary:
Phospholipids are membrane components in E. coli. The major phospholipids of E. coli are phosphatidylethanolamine, phosphatidylglycerol, and cardiolipin. All phospholipids contain sn-glycerol-3-phosphate esterified with fatty acids at the sn-1 and sn-2 positions. The reaction starts from a glycerone phosphate (dihydroxyacetone phosphate) produced in glycolysis. The glycerone phosphate is transformed into an sn-glycerol 3-phosphate (glycerol 3 phosphate) by NADPH-driven glycerol-3-phosphate dehydrogenase. sn-Glycerol 3-phosphate is transformed to a 1-acyl-sn-glycerol 3-phosphate (lysophosphatidic acid). This can be achieved by an sn-glycerol-3-phosphate acyltransferase that interacts either with a long-chain acyl-CoA or with an acyl-[acp]. The 1-acyl-sn-glycerol 3-phosphate is transformed into a 1,2-diacyl-sn-glycerol 3-phosphate (phosphatidic acid) through a 1-acylglycerol-3-phosphate O-acyltransferase. This compound is then converted into a CPD-diacylglycerol through a CTP phosphatidate cytididyltransferase. CPD-diacylglycerol can be transformed either into an L-1-phosphatidylserine or an L-1-phosphatidylglycerol-phosphate through a phosphatidylserine synthase or a phosphatidylglycerophosphate synthase, respectively. The L-1-phosphatidylserine transforms into L-1-phosphatidylethanolamine through a phosphatidylserine decarboxylase. On the other hand, L-1-phosphatidylglycerol-phosphate gets transformed into an L-1-phosphatidyl-glycerol through a phosphatidylglycerophosphatase. These 2 products combine to produce a cardiolipin and an ethanolamine. The L-1 phosphatidyl-glycerol can also interact with cardiolipin synthase resulting in a glycerol and a cardiolipin.

References:
PMID 8041620, PMID 9278503, PMID 16738553, PMID 10074094, PMID 6251087, PMID 6997313, PMID 1557036, PMID 2995358, PMID 2002065, PMID 9205837, PMID 3042771, PMID 7610040, PMID 3003065, PMID 8195097, PMID 9097040, PMID 2846511, PMID 8940025